# Phosphatidylcholine Biosynthesis PC(18:3(6Z,9Z,12Z)/18:1(11Z)) (SMP0014482, PW015353)

Organism: Homo sapiens
Category: Metabolite Pathway / Metabolic

## Summary
Phosphatidylcholines (PC) are a class of phospholipids that incorporate a phosphocholine headgroup into a diacylglycerol backbone. They are the most abundant phospholipid in eukaryotic cell membranes and has both structural and signalling roles. In eukaryotes, there exist two phosphatidylcholine biosynthesis pathways: the Kennedy pathway and the methylation pathway. The Kennedy pathway begins with the direct phosphorylation of free choline into phosphocholine followed by conversion into CDP-choline and subsequently phosphatidylcholine. It is the major synthesis route in animals. The methylation pathway involves the 3 successive methylations of phosphatidylethanolamine to form phosphatidylcholine. The first reaction of the Kennedy pathway involves the cytosol-localized enzyme choline/ethanolamine kinase catalyzing the conversion of choline into phosphocholine. Second, choline-phosphate cytidylyltransferase, localized to the endoplasmic reticulum membrane, catalyzes the conversion of phosphocholine to CDP-choline. Last, choline/ethanolaminephosphotransferase catalyzes phosphatidylcholine biosynthesis from CDP-choline. It requires either magnesium or manganese ions as cofactors. A parallel Kennedy pathway forms phosphatidylethanolamine from ethanolamine - the only difference being a different enzyme, ethanolamine-phosphate cytidylyltransferase, catalyzing the second step. Phosphatidylethanolamine is also synthesized from phosphatidylserine in the mitochondrial membrane by phosphatidylserine decarboxylase. Phosphatidylethanolamine funnels into the methylation pathway in which phosphatidylethanolamine N-methyltransferase (PEMT) then catalyzes three sequential N-methylation steps to convert phosphatidylethanolamine to phosphatidylcholine. PEMT uses S-adenosyl-L-methionine as a methyl donor.

## Proteins
Phosphatidylethanolamine N-methyltransferase (PEMT, Q9UBM1); Phosphatidylserine decarboxylase proenzyme (PISD, Q9UG56); Ethanolamine-phosphate cytidylyltransferase (PCYT2, Q99447); Choline/ethanolaminephosphotransferase 1 (CEPT1, Q9Y6K0); Choline kinase alpha (CHKA, P35790); Choline-phosphate cytidylyltransferase A (PCYT1A, P49585)

## Metabolites
Adenosine diphosphate; Adenosine triphosphate; CDP-Choline; CDP-Ethanolamine; Carbon dioxide; Choline; Cytidine monophosphate; Cytidine triphosphate; DG(18:3(6Z,9Z,12Z)/18:1(11Z)/0:0); Ethanolamine; Hydrogen Ion; O-Phosphoethanolamine; PC(18:3(6Z,9Z,12Z)/18:1(11Z)); PE(18:3(6Z,9Z,12Z)/18:1(11Z)); PE-NMe(18:3(6Z,9Z,12Z)/18:1(11Z)); PE-NMe2(18:3(6Z,9Z,12Z)/18:1(11Z)); PS(18:3(6Z,9Z,12Z)/18:1(11Z)); Phosphorylcholine; Pyrophosphate; S-Adenosylhomocysteine; S-Adenosylmethionine

## Reactions
1. PS(18:3(6Z,9Z,12Z)/18:1(11Z)) => Carbon dioxide + PE(18:3(6Z,9Z,12Z)/18:1(11Z)); catalyst: Phosphatidylserine decarboxylase proenzyme (PISD)
2. PE(18:3(6Z,9Z,12Z)/18:1(11Z)) + S-Adenosylmethionine => S-Adenosylhomocysteine + PE-NMe(18:3(6Z,9Z,12Z)/18:1(11Z)); catalyst: Phosphatidylethanolamine N-methyltransferase (PEMT)
3. PE-NMe(18:3(6Z,9Z,12Z)/18:1(11Z)) + S-Adenosylmethionine => S-Adenosylhomocysteine + PE-NMe2(18:3(6Z,9Z,12Z)/18:1(11Z)); catalyst: Phosphatidylethanolamine N-methyltransferase (PEMT); EC 2.1.1.71
4. PE-NMe2(18:3(6Z,9Z,12Z)/18:1(11Z)) + S-Adenosylmethionine => S-Adenosylhomocysteine + PC(18:3(6Z,9Z,12Z)/18:1(11Z)); catalyst: Phosphatidylethanolamine N-methyltransferase (PEMT); EC 2.1.1.71
5. Ethanolamine + Adenosine triphosphate => Adenosine diphosphate + Hydrogen Ion + O-Phosphoethanolamine; catalyst: Choline kinase alpha (CHKA); EC 2.7.1.82
6. Cytidine triphosphate + O-Phosphoethanolamine => CDP-Ethanolamine + Pyrophosphate; catalyst: Ethanolamine-phosphate cytidylyltransferase (PCYT2); EC 2.7.7.14
7. CDP-Ethanolamine + DG(18:3(6Z,9Z,12Z)/18:1(11Z)/0:0) => Cytidine monophosphate + PE(18:3(6Z,9Z,12Z)/18:1(11Z)); catalyst: Choline/ethanolaminephosphotransferase 1 (CEPT1)
8. Choline + Adenosine triphosphate => Adenosine diphosphate + Phosphorylcholine; catalyst: Choline kinase alpha (CHKA)
9. Cytidine triphosphate + Phosphorylcholine => CDP-Choline + Pyrophosphate; catalyst: Choline-phosphate cytidylyltransferase A (PCYT1A); EC 2.7.7.15
10. CDP-Choline + DG(18:3(6Z,9Z,12Z)/18:1(11Z)/0:0) => Cytidine monophosphate + Hydrogen Ion + PC(18:3(6Z,9Z,12Z)/18:1(11Z)); catalyst: Choline/ethanolaminephosphotransferase 1 (CEPT1)

## References
PMID 19915674, PMID 22791820, PMID 10893425, PMID 24387990, PMID 24387991, PMID 7918629, PMID 9083101, PMID 14702039